# Cardiolipin Biosynthesis CL(10:0/10:0/22:0/24:1(9Z)) (PW003666)

Organism: Saccharomyces cerevisiae S288C
Source: YMDB

## Reactions of these enzymes among the pathway's metabolites
1. PA(10:0/10:0) + Hydrogen Ion + Cytidine triphosphate => Pyrophosphate + CDP-DG(10:0/10:0); enzyme: Phosphatidate cytidylyltransferase (CDS1), Phosphatidate cytidylyltransferase, mitochondrial (TAM41)
2. CDP-DG(10:0/10:0) + Glycerol 3-phosphate => PGP(10:0/10:0) + hydron + Cytidine monophosphate; enzyme: CDP-diacylglycerol--glycerol-3-phosphate 3-phosphatidyltransferase (PGS1)
3. PGP(10:0/10:0) + water => phosphate + PG(10:0/10:0); enzyme: Phosphatidylglycerophosphatase GEP4, mitochondrial (GEP4)
4. PG(10:0/10:0) + CDP-DG(22:0/24:1(9Z)) => Cytidine monophosphate + Hydrogen Ion + CL(10:0/10:0/22:0/24:1(9Z)); enzyme: Cardiolipin synthase (CRD1)
5. CL(10:0/10:0/22:0/24:1(9Z)) => 1-MLCL(0:0/10:0/10:0/22:0); enzyme: Cld1p (N1P9W4)
6. 2-MLCL(10:0/10:0/22:0/0:0) => CL(10:0/10:0/22:0/24:1(9Z)); enzyme: Taz1p (N1NWI7)

## Proteins
Probable 1-acyl-sn-glycerol-3-phosphate acyltransferase (SLC1, YDL052C, P33333); Glycerol-3-phosphate O-acyltransferase 1 (GPT1, YBL011W, P32784); Glycerol-3-phosphate O-acyltransferase 2 (GPT2, YKR067W, P36148); Lysophospholipid acyltransferase (ALE1, YOR175C, Q08548); CDP-diacylglycerol--glycerol-3-phosphate 3-phosphatidyltransferase (PGS1, YCL004W, P25578); Phosphatidate cytidylyltransferase (CDS1, YBR029C, P38221); Cardiolipin synthase (CRD1, YDL142C, Q07560); Lipase 5 (TGL5, YOR081C, Q12043); Lipase 4 (TGL4, YKR089C, P36165); Phosphatidylglycerophosphatase GEP4, mitochondrial (GEP4, YHR100C, P38812); Taz1p (N1NWI7); Cld1p (N1P9W4); Mitochondrial distribution and morphology protein 35 (MDM35, YKL053C-A, O60200); Mitochondrial distribution and morphology protein 10 (MDM10, YAL010C, P18409); Maintenance of mitochondrial morphology protein 1 (MMM1, YLL006W, P41800); Mitochondrial distribution and morphology protein 34 (MDM34, YGL219C, P53083); Phosphatidate cytidylyltransferase, mitochondrial (TAM41, YGR046W, P53230); Protein UPS1, mitochondrial (UPS1, YLR193C, Q05776); Lysophosphatidic acid:oleoyl-CoA acyltransferase 1 (LOA1, YPR139C, Q06508); Mitochondrial distribution and morphology protein 12 (MDM12, YOL009C, Q92328)

## Metabolites
Coenzyme A; Glycerol 3-phosphate; Pyrophosphate; LPA(16:0/0:0); Cytidine triphosphate; Palmityl-CoA; Dihydroxyacetone phosphate; Cytidine monophosphate; NADPH; NADP; hexadec-2-enoyl-CoA; palmitoyl-CoA; hydron; water; phosphate; PA(16:0/16:1(9Z)); CL(10:0/10:0/22:0/24:1(9Z)); 1-MLCL(0:0/10:0/10:0/22:0); 2-MLCL(10:0/10:0/22:0/0:0); CDP-DG(10:0/10:0); CDP-DG(22:0/24:1(9Z)); PA(10:0/10:0); Glycerone phosphate; PG(10:0/10:0); PGP(10:0/10:0)